Organism: Fusobacterium nucleatum subsp. vincentii 4_1_13
Category: Metabolite Pathway / Metabolic
Propagated by homology from SMP0000925

## Description
The biosynthesis of folic acid begins as a product of purine nucleotides de novo biosynthesis pathway. Purine nucleotides are involved in a reaction with water through a GTP cyclohydrolase 1 protein complex, resulting in a hydrogen ion, formic acid and 7,8-dihydroneopterin 3-triphosphate. The latter compound is dephosphorylated through a dihydroneopterin triphosphate pyrophosphohydrolase resulting in the release of a pyrophosphate, hydrogen ion and 7,8-dihydroneopterin 3-phosphate. The latter product reacts with water spontaneously resulting in the release of a phosphate and a 7,8 -dihydroneopterin. 7,8 -dihydroneopterin reacts with a dihydroneopterin aldolase, releasing a glycoaldehyde and 6-hydroxymethyl-7,9-dihydropterin. Continuing, 6-hydroxymethyl-7,9-dihydropterin is phosphorylated with a ATP-driven 6-hydroxymethyl-7,8-dihydropterin pyrophosphokinase resulting in a (2-amino-4-hydroxy-7,8-dihydropteridin-6-yl)methyl diphosphate. Chorismate is metabolized by reacting with L-glutamine through a 4-amino-4-deoxychorismate synthase resulting in L-glutamic acid and 4-amino-4-deoxychorismate. The latter product is then catalyzed via an aminodeoxychorismate lyase resulting in pyruvic acid, hydrogen ion and p-aminobenzoic acid. (2-amino-4-hydroxy-7,8-dihydropteridin-6-yl)methyl diphosphate and p-aminobenzoic acid react with the help of a dihydropteroate synthase resulting in pyrophosphate and 7,8-dihydropteroic acid. This compound then reacts with L-glutamic acid through an ATP driven bifunctional folylpolyglutamate synthease / dihydrofolate synthease resulting in a 7,8-dihydrofolate monoglutamate. 7,8-dihydrofolate monoglutamate is then reduced via a NADPH mediated dihydrofolate reductase resulting in a tetrahydrofate which will continue and become a metabolite of the folate pathway

Pathway: Folate Biosynthesis (SMP0429091)